# Cardiolipin Biosynthesis CL(a-13:0/i-16:0/i-20:0/i-17:0)[rac] (PW540571)

Organism: Mus musculus
Category: Metabolic
Propagated by homology from PW456049

## Summary
Cardiolipin (CL) is an important component of the inner mitochondrial membrane where it constitutes about 20% of the total lipid composition. It is essential for the optimal function of numerous enzymes that are involved in mitochondrial energy metabolism (Wikipedia). Cardiolipin biosynthesis occurs mainly in the mitochondria, but there also exists an alternative synthesis route for CDP-diacylglycerol that takes place in the endoplasmic reticulum. This second route may supplement this pathway. All membrane-localized enzymes are coloured dark green in the image. First, dihydroxyacetone phosphate (or glycerone phosphate) from glycolysis is used by the cytosolic enzyme glycerol-3-phosphate dehydrogenase [NAD(+)] to synthesize sn-glycerol 3-phosphate. Second, the mitochondrial outer membrane enzyme glycerol-3-phosphate acyltransferase esterifies an acyl-group to the sn-1 position of sn-glycerol 3-phosphate to form 1-acyl-sn-glycerol 3-phosphate (lysophosphatidic acid or LPA). Third, the enzyme 1-acyl-sn-glycerol-3-phosphate acyltransferase converts LPA into phosphatidic acid (PA or 1,2-diacyl-sn-glycerol 3-phosphate) by esterifying an acyl-group to the sn-2 position of the glycerol backbone. PA is then transferred to the inner mitochondrial membrane to continue cardiolipin synthesis. Fourth, magnesium-dependent phosphatidate cytidylyltransferase catalyzes the conversion of PA into CDP-diacylglycerol. Fifth, CDP-diacylglycerol--glycerol-3-phosphate 3-phosphatidyltransferase synthesizes phosphatidylglycerophosphate (PGP). Sixth, phosphatidylglycerophosphatase and protein-tyrosine phosphatase dephosphorylates PGP to form phosphatidylglycerol (PG). Last, cardiolipin synthase catalyzes the synthesis of cardiolipin by transferring a phosphatidyl group from a second CDP-diacylglycerol to PG. It requires a divalent metal cation cofactor.

## Proteins
Glycerol-3-phosphate dehydrogenase [NAD(+)], cytoplasmic (Gpd1, P13707); Glycerol-3-phosphate dehydrogenase [NAD(+)], cytoplasmic (Gpd1, Q5DTS5); 1-Acyl-sn-glycerol-3-phosphate acyltransferase epsilon (Agpat5, Q9D1E8); 1-acyl-sn-glycerol-3-phosphate acyltransferase epsilon (Agpat5, Q8CGN6); Phosphatidate cytidylyltransferase 2 (Cds2, Q99L43); Phosphatidate cytidylyltransferase 2 (Cds2, Q6NSU1); CDP-diacylglycerol--glycerol-3-phosphate 3-phosphatidyltransferase, mitochondrial (Pgs1, Q8BHF7); CDP-diacylglycerol--glycerol-3-phosphate 3-phosphatidyltransferase, mitochondrial (Pgs1, Q8R4R7); Phosphatidylglycerophosphatase and protein-tyrosine phosphatase 1 (Ptpmt1, Q66GT5); Phosphatidylglycerophosphatase and protein-tyrosine phosphatase 1 (Ptpmt1, Q9D622); Glycerol-3-phosphate acyltransferase; Cardiolipin synthase

## Genes in the diagram
Gpam, Crls1

## Metabolites
Anteisotridecanoyl-CoA; CDP-DG(a-13:0/i-16:0); CDP-DG(i-20:0/i-17:0); Coenzyme A; Cytidine monophosphate; Cytidine triphosphate; Dihydroxyacetone phosphate; Glycerol 3-phosphate; Hydrogen Ion; Isohexadecanoyl-CoA; LysoPA(a-13:0/0:0); NAD; NADH; PA(a-13:0/i-16:0); PG(16:0/16:0); PGP(a-13:0/i-16:0); Phosphate; Pyrophosphate; Water

## Reactions among these elements
1. Dihydroxyacetone phosphate + NADH => Glycerol 3-phosphate + NAD; catalysed by Glycerol-3-phosphate dehydrogenase [NAD(+)], cytoplasmic (Gpd1)
2. Anteisotridecanoyl-CoA + Glycerol 3-phosphate => Coenzyme A + LysoPA(a-13:0/0:0); catalysed by Glycerol-3-phosphate acyltransferase
3. LysoPA(a-13:0/0:0) + Isohexadecanoyl-CoA => PA(a-13:0/i-16:0) + Coenzyme A; catalysed by 1-Acyl-sn-glycerol-3-phosphate acyltransferase epsilon
4. Cytidine triphosphate + PA(a-13:0/i-16:0) => Pyrophosphate + CDP-DG(a-13:0/i-16:0); catalysed by Phosphatidate cytidylyltransferase 2
5. CDP-DG(a-13:0/i-16:0) + Glycerol 3-phosphate => PGP(a-13:0/i-16:0) + Cytidine monophosphate; catalysed by CDP-diacylglycerol--glycerol-3-phosphate 3-phosphatidyltransferase, mitochondrial